Path2Models BMID000000142167: One carbon pool by folate
Organism: Crinalium epipsammum PCC 9333
17 reactions and 10 genes.
The model assigns no subsystems; reactions are grouped by the KEGG pathway of their KEGG reaction, so a group may be only a fragment of its pathway. Arrows are two-way because the pipeline did not curate directions.

- (6R)-5,10-methylenetetrahydrofolate + H2O + glycine ⇌ L-serine + (6S)-5,6,7,8-tetrahydrofolate in the intracellular. 5,10-Methylenetetrahydrofolate:glycine hydroxymethyltransferase (EC 2.1.2.1), encoded by Cri9333_0135 or Cri9333_1973.
- H(+) + N(2)-formyl-N(1)-(5-phospho-D-ribosyl)glycinamide(2-) + (6S)-5,6,7,8-tetrahydrofolate ⇌ 10-formyltetrahydrofolate(2-) + N(1)-(5-phospho-D-ribosyl)glycinamide(1-) in the intracellular. 10-Formyltetrahydrofolate:5'-phosphoribosylglycinamide formyltransferase (EC 2.1.2.2), encoded by Cri9333_1954 or Cri9333_4128 or Cri9333_2428.
- 10-formyltetrahydrofolate(2-) + 5-amino-1-(5-phospho-D-ribosyl)imidazole-4-carboxamide(2-) ⇌ 5-formamido-1-(5-phospho-D-ribosyl)imidazole-4-carboxamide(2-) + (6S)-5,6,7,8-tetrahydrofolate in the intracellular. 10-Formyltetrahydrofolate:5'-phosphoribosyl-5-amino-4-imidazolecarboxamide formyltransferase (EC 2.1.2.3), encoded by Cri9333_2428 or Cri9333_1954 or Cri9333_4128.
- NH4(+) + dihydrolipoylprotein + (6R)-5,10-methylenetetrahydrofolate ⇌ (6S)-5,6,7,8-tetrahydrofolate + S(8)-aminomethyldihydrolipoylprotein in the intracellular. S-aminomethyldihydrolipoylprotein:(6S)-tetrahydrofolate aminomethyltransferase (ammonia-forming) (EC 2.1.2.10), encoded by Cri9333_1973 or Cri9333_0135.
- L-methionine zwitterion + (6S)-5,6,7,8-tetrahydrofolate ⇌ homocysteine zwitterion + 5-methyltetrahydrofolate(2-) in the intracellular. 5-Methyltetrahydrofolate:L-homocysteine S-methyltransferase (EC 2.1.1.13, 2.1.1.14), encoded by Cri9333_0042.
- H(+) + (6R)-5,10-methylenetetrahydrofolate + NADPH ⇌ 5-methyltetrahydrofolate(2-) + NADP(+) in the intracellular. 5-methyltetrahydrofolate:NADP+ oxidoreductase (EC 1.5.1.20, 1.7.99.5), encoded by Cri9333_3189.
- H(+) + NADH(2-) + (6R)-5,10-methylenetetrahydrofolate ⇌ 5-methyltetrahydrofolate(2-) + NAD(+) in the intracellular. 5-methyltetrahydrofolate:NAD+ oxidoreductase (EC 1.5.1.20), encoded by Cri9333_3189.
- 2 H(+) + 2 reduced ferredoxin + (6R)-5,10-methylenetetrahydrofolate ⇌ 2 oxidized ferredoxin + 5-methyltetrahydrofolate(2-) in the intracellular. 5-methyltetrahydrofolate:ferredoxin oxidoreductase (EC 1.5.7.1), encoded by Cri9333_3189.
- (6R)-5,10-methylenetetrahydrofolate + NAD(+) ⇌ NADH(2-) + (6R)-5,10-methenyltetrahydrofolate in the intracellular. 5,10-methylenetetrahydrofolate:NAD+ oxidoreductase (EC 1.5.1.15, 1.5.1.5), encoded by Cri9333_2064.
- H2O + N(1)-(5-phospho-D-ribosyl)glycinamide(1-) + (6R)-5,10-methenyltetrahydrofolate ⇌ 2 H(+) + N(2)-formyl-N(1)-(5-phospho-D-ribosyl)glycinamide(2-) + (6S)-5,6,7,8-tetrahydrofolate in the intracellular. R04326 (EC 2.1.2.2), encoded by Cri9333_1954 or Cri9333_4128.
- (6S)-5,6,7,8-tetrahydrofolate + N-formylmethionyl-tRNA(fMet) ⇌ 10-formyltetrahydrofolate(2-) + Met-tRNA(Met) in the intracellular. 10-Formyltetrahydrofolate:L-methionyl-tRNA N-formyltransferase (EC 2.1.2.9), encoded by Cri9333_1670.
- H2O + (6R)-5,10-methenyltetrahydrofolate ⇌ H(+) + 10-formyltetrahydrofolate(2-) in the intracellular. 5,10-Methenyltetrahydrofolate 5-hydrolase (decyclizing) (EC 3.5.4.9, 6.3.4.3), encoded by Cri9333_2064.
- ATP + formate + (6S)-5,6,7,8-tetrahydrofolate ⇌ 10-formyltetrahydrofolate(2-) + ADP + phosphate in the intracellular. Formate:tetrahydrofolate ligase (ADP-forming) (EC 3.5.4.9, 6.3.4.3), encoded by Cri9333_1954 or Cri9333_2428 or Cri9333_4128.
- D-alanine zwitterion + (6R)-5,10-methylenetetrahydrofolate + H2O ⇌ 2-methylserine zwitterion + (6S)-5,6,7,8-tetrahydrofolate in the intracellular. 5,10-Methylenetetrahydrofolate:D-alanine 2-hydroxymethyltransferase (EC 2.1.2.7), encoded by Cri9333_0135 or Cri9333_1973.
- (6R)-5,10-methylenetetrahydrofolate + NADP(+) ⇌ (6R)-5,10-methenyltetrahydrofolate + NADPH in the intracellular. 5,10-methylenetetrahydrofolate:NADP+ oxidoreductase (EC 1.5.1.5), encoded by Cri9333_2064.
- H(+) + ATP + 5-Formyltetrahydrofolate ⇌ H(+) + (6R)-5,10-methenyltetrahydrofolate + ADP + phosphate in the intracellular. 5-Formyltetrahydrofolate cyclo-ligase (ADP-forming) (EC 6.3.3.2), encoded by Cri9333_0122.
- H2O + (6R)-5,10-methenyltetrahydrofolate ⇌ H(+) + 5-Formyltetrahydrofolate in the intracellular. S-Aminomethyldihydrolipoylprotein:(6S)-tetrahydrofolate aminomethyltransferase (ammonia-forming) (EC 2.1.2.10), encoded by Cri9333_1973.

Genes: Cri9333_1954, Cri9333_4128, Cri9333_2428, Cri9333_0135, Cri9333_1973, Cri9333_0042, Cri9333_3189, Cri9333_2064, Cri9333_0122, Cri9333_1670